bg11-EX_photon_e:706.676-11_a_sunrise_30Context_Model (extrevaro/e-merlin), a genome-scale metabolic model of an organism or community that the file does not name: subsystems with one or two reactions
The model file names no subsystems; reactions are grouped by the subsystem or pathway that their identifiers have in BiGG, VMH, KEGG or MetaCyc, so a group may be only a fragment of its pathway.

1. 4 Hydroxyphenylpyruvateoxygen oxidoreductase, EC 1.13.11.27
   3-(4-Hydroxyphenyl)pyruvate + O2 -> Homogentisate C8H7O4 + CO2  (cytosol)
   Genes: SGL_RS15355
Subsystem: Tyrosine metabolism

1. Beta-Aminopropion aldehyde NAD+ oxidoreductase
   H2O + Nicotinamide adenine dinucleotide + Beta-Aminopropion aldehyde -> 2 H+ + Nicotinamide adenine dinucleotide - reduced + Beta-Alanine  (cytosol)
   Genes: SGL_RS15360
Subsystem: beta-Alanine metabolism

1. L-alanine dehydrogenase, EC 1.4.1.1
   H+ + Nicotinamide adenine dinucleotide - reduced + Pyruvate + Ammonium -> H2O + Nicotinamide adenine dinucleotide + L-Alanine  (cytosol)
   Genes: SGL_RS02960
2. Ornithine transacetylase, EC 2.3.1.35
   L-Glutamate + N2-Acetyl-L-ornithine <-> N-Acetyl-L-glutamate + Ornithine  (cytosol)
   Genes: SGL_RS10330
Subsystem: Amino Acid Metabolism

1. Aldehyde dehydrogenase (indole-3-acetaldehyde, NAD), EC 1.2.1.3
   H2O + Nicotinamide adenine dinucleotide + Indole 3 acetaldehyde C10H9NO -> 2 H+ + Nicotinamide adenine dinucleotide - reduced + Indole 3 acetate C10H8NO2  (cytosol)
   Genes: SGL_RS15360
Subsystem: Tryptophan metabolism

1. Heme oxygenase 1, EC 1.14.99.3
   5 H+ + 3 Nicotinamide adenine dinucleotide phosphate - reduced + 3 O2 + Protoheme C34H30FeN4O4 -> 3 H2O + 3 Nicotinamide adenine dinucleotide phosphate + Biliverdin cytosol + Fe2+ + Carbon monoxide  (cytosol)
   Genes: SGL_RS03350 or SGL_RS10385
2. Nad(p)h biliverdin reductase, EC 1.3.1.24
   H+ + Nicotinamide adenine dinucleotide phosphate - reduced + Biliverdin cytosol -> Nicotinamide adenine dinucleotide phosphate + Bilirubin cytosol  (cytosol)
   Genes: SGL_RS02995
Subsystem: Heme Degradation

1. Cyanophycinase
   2 H2O + Cyanophycin (multi-Larginyl-poli [L--aspartic acid]) polimer (n+2) -> L-Aspartate + Cyanophycin (multi-Larginyl-poli [L--aspartic acid]) polimer (n) + L-Arginine  (cytosol)
   Genes: SGL_RS08655
2. Cyanophycin sinthetase
   2 ATP C10H12N5O13P3 + L-Aspartate + Cyanophycin (multi-Larginyl-poli [L--aspartic acid]) polimer (n) + L-Arginine -> 2 ADP C10H12N5O10P2 + 2 H+ + 2 Phosphate + Cyanophycin (multi-Larginyl-poli [L--aspartic acid]) polimer (n+2)  (cytosol)
   Genes: SGL_RS08660
Subsystem: cyanophycin metabolism

1. Acetoacetyl CoA reductase, EC 1.1.1.36
   H+ + Nicotinamide adenine dinucleotide phosphate - reduced + Acetoacetyl-CoA -> Nicotinamide adenine dinucleotide phosphate + (R)-3-Hydroxybutyryl-CoA  (cytosol)
   Genes: SGL_RS08625
2. PHB synthetasa
   (R)-3-Hydroxybutyryl-CoA + Growing PHB granule -> Coenzyme A + PHB granule  (cytosol)
   Genes: SGL_RS06265 and SGL_RS06270
Subsystem: PHB byosynthesis

1. Catalase, EC 1.11.1.21, 1.11.1.6
   2 Hydrogen peroxide -> 2 H2O + O2  (cytosol)
   Genes: SGL_RS09095
Subsystem: ROS Detoxification

1. Cobaltochelatase, EC 6.6.1.2
   H2O + ATP C10H12N5O13P3 + Co2+ + Hydrogenobyrinate a,c diamide -> ADP C10H12N5O10P2 + 2 H+ + Phosphate + Cob(II)yrinate a,c diamide  (cytosol)
   Genes: SGL_RS06070 or SGL_RS10270
Subsystem: Cofactor and Prosthetic Group Biosynthesis, Porphyrin and Chlorophyll Metabolism

1. Adenine phosphoribosyltransferase, EC 2.4.2.7
   5-Amino-1-(5-Phospho-D-ribosyl)imidazole-4-carboxamide + Diphosphate <-> 5-Phospho-alpha-D-ribose 1-diphosphate + C04051  (cytosol)
   Genes: SGL_RS09235
Subsystem: Purine metabolism

1. CTP synthase  NH3, EC 6.3.4.2
   ATP C10H12N5O13P3 + Ammonium + UTP C9H11N2O15P3 -> ADP C10H12N5O10P2 + 2 H+ + Phosphate + CTP C9H12N3O14P3  (cytosol)
   Genes: SGL_RS10805
Subsystem: Nucleotide Metabolism

1. Phosphoribosylaminoimidazole carboxylase, EC 4.1.1.21
   CO2 + 5-amino-1-(5-phospho-D-ribosyl)imidazole <-> H+ + 5-amino-1-(5-phospho-D-ribosyl)imidazole-4-carboxylate  (cytosol)
   Genes: SGL_RS16805 and SGL_RS18210
Subsystem: IMP Biosynthesis

1. Dihydroneopterin aldolase
   Dihydroneopterin -> Glycolaldehyde + 2 Amino 4 hydroxy 6 hydroxymethyl 7 8 dihydropteridine C7H9N5O2  (cytosol)
   Genes: SGL_RS11510
Subsystem: Folate biosynthesis

1. D-Glyceraldehyde dehydrogenase, EC 1.2.1.3
   H2O + Nicotinamide adenine dinucleotide + D-Glyceraldehyde <-> 2 H+ + Nicotinamide adenine dinucleotide - reduced + (R)-Glycerate  (cytosol)
   Genes: SGL_RS15360
Subsystem: Glycerolipid metabolism

1. Glycerate kinase, EC 2.7.1.31
   ATP C10H12N5O13P3 + (R)-Glycerate -> ADP C10H12N5O10P2 + H+ + 3-Phospho-D-glycerate  (cytosol)
   Genes: SGL_RS06360
2. Glycolate dehydrogenase (NAD), EC 1.1.1.26, 1.1.1.29, 1.1.1.79
   Nicotinamide adenine dinucleotide + Glycolate C2H3O3 -> H+ + Nicotinamide adenine dinucleotide - reduced + Glyoxylate  (cytosol)
   Genes: (SGL_RS03315 and SGL_RS04800 and SGL_RS09800) or (SGL_RS03315 and SGL_RS04800 and SGL_RS13765)
Subsystem: Glyoxylate Metabolism

1. GDP-L-fucose synthase, EC 1.1.1.271
   H+ + Nicotinamide adenine dinucleotide phosphate - reduced + GDP-4-dehydro-6-deoxy-D-mannose -> Nicotinamide adenine dinucleotide phosphate + GDP-L-fucose  (cytosol)
   Genes: SGL_RS01900
2. Mannose 1 phosphate guanylyltransferase, EC 2.7.7.13
   H+ + GTP C10H12N5O14P3 + D-Mannose 1-phosphate -> Diphosphate + GDP-D-mannose  (cytosol)
   Genes: SGL_RS11220 or SGL_RS17400
Subsystem: Fructose and mannose metabolism

1. GTP cyclohydrolase II
   3 H2O + GTP C10H12N5O14P3 -> 2 H+ + Diphosphate + 2 5 Diamino 6 hydroxy 4 5 phosphoribosylamino pyrimidine C9H14N5O8P + Formate  (cytosol)
   Genes: SGL_RS10240
2. Diaminohydroxyphosphoribosylaminopyrimidine deaminase
   H2O + H+ + 2 5 Diamino 6 hydroxy 4 5 phosphoribosylamino pyrimidine C9H14N5O8P -> Ammonium + 5-Amino-6-(5'-phosphoribosylamino)uracil  (cytosol)
   Genes: SGL_RS13965
Subsystem: Riboflavin metabolism

1. Glutathione hydralase (periplasmic), EC 3.4.19, 3.4.19.13
   H2O + Reduced glutathione -> L-Glutamate + Cys Gly C5H10N2O3S  (cytosol)
   Genes: SGL_RS10660
Subsystem: Glutathione metabolism

1. Hydroxyacylglutathione hydrolase, EC 3.1.2.6
   H2O + (R)-S-Lactoylglutathione -> H+ + Reduced glutathione + D-Lactate  (cytosol)
   Genes: SGL_RS03800 or SGL_RS08475
2. Lactoylglutathione lyase, EC 4.4.1.5
   Reduced glutathione + Methylglyoxal <-> (R)-S-Lactoylglutathione  (cytosol)
   Genes: SGL_RS12955
Subsystem: Methylglyoxal Metabolism

1. Farnesyltranstransferase, EC 2.5.1.29
   Farnesyl diphosphate + Isopentenyl diphosphate -> Diphosphate + Geranylgeranyl diphosphate C20H33O7P2  (cytosol)
   Genes: SGL_RS02445
Subsystem: Cholesterol metabolism

1. Bidirectional [NiFe] Hydrogenase, EC 1.12.1.3, 1.12.1.5
   H+ + Nicotinamide adenine dinucleotide phosphate - reduced <-> Nicotinamide adenine dinucleotide phosphate + Hydrogen  (cytosol)
   Genes: SGL_RS09725 and SGL_RS09740 and SGL_RS09745 and SGL_RS09755 and SGL_RS09760
Subsystem: Hydrogen production

1. Glycerol-3-phosphate dehydrogenase (FAD), EC 1.1.5.3, 1.1.99.5
   Flavin adenine dinucleotide oxidized + Glycerol 3-phosphate -> Dihydroxyacetone phosphate + Flavin adenine dinucleotide reduced  (cytosol)
   Genes: SGL_RS11080
2. Ribulose-bisphosphate carboxylase, EC 4.1.1.39
   H2O + CO2 + D-Ribulose 1,5-bisphosphate -> 2 H+ + 2 3-Phospho-D-glycerate  (cytosol)
   Genes: SGL_RS13415 and SGL_RS13425
Subsystem: Central Metabolism

1. HCO3 equilibration reaction, EC 4.2.1.1
   H2O + CO2 <-> H+ + Bicarbonate  (cytosol)
   Genes: SGL_RS10110 or SGL_RS13835
Subsystem: Butanoate metabolism

1. Pyruvate dehydrogenase (dihydrolipoamide dehydrogenase) reversible, EC 1.8.1, 1.8.1.4
   Nicotinamide adenine dinucleotide + Dihydrolipoamide C8H17NOS2 <-> H+ + Nicotinamide adenine dinucleotide - reduced + Lipoamide C8H15NOS2  (cytosol)
   Genes: SGL_RS02780
Subsystem: TCA cycle

1. Alpha glucosidase, EC 3.2.1.20
   H2O + Maltose C12H22O11 -> 2 D-Glucose  (cytosol)
   Genes: SGL_RS03010
2. Glucosylglycerol-phosphate synthase, EC 2.4.1.213
   ADPglucose C16H23N5O15P2 + Glycerol 3-phosphate -> ADP C10H12N5O10P2 + H+ + 2-(beta-D-Glucosyl)-sn-glycerol 3-phosphate  (cytosol)
   Genes: SGL_RS11085
Subsystem: Starch and sucrose metabolism

1. Nicotinate-mononucleotide adenylyltransferase, EC 6.3.5.1
   H2O + ATP C10H12N5O13P3 + L-Glutamine + Deamino-NAD+ -> H+ + Nicotinamide adenine dinucleotide + Diphosphate + L-Glutamate + AMP C10H12N5O7P  (cytosol)
   Genes: SGL_RS11255
Subsystem: NAD Metabolism

1. Precorrin 5 <=> Precorrin 6X, EC 2.1.1.152
   H2O + S-Adenosyl-L-methionine + Precorrin 5 -> H+ + Acetate + S-Adenosyl-L-homocysteine + Precorrin 6A  (cytosol)
   Genes: SGL_RS06435
2. Precorrin-8X methylmutase, EC 5.4.99.61
   H+ + Precorrin 8 -> Hydrogenobyrinate  (cytosol)
   Genes: SGL_RS10490 or SGL_RS11320 or SGL_RS16080
Subsystem: Cofactor biosynthesis: Vitamin B12

1. Pyruvate dehydrogenase (lipoamide), EC 1.2.4.1
   H+ + Pyruvate + Lipoamide C8H15NOS2 -> CO2 + S-Acetyldihydrolipoamide  (cytosol)
   Genes: SGL_RS06345
Subsystem: Gluconeogenesis

1. Decaprenyl synthase, EC 2.5.1.91
   Farnesyl diphosphate + 7 Isopentenyl diphosphate -> 7 Diphosphate + All trans Decaprenyl diphosphate  (cytosol)
   Genes: SGL_RS16700
2. Undecaprenyl-diphosphate synthase
   Isopentenyl diphosphate + All trans Decaprenyl diphosphate -> Diphosphate + Undecaprenyl diphosphate  (cytosol)
   Genes: SGL_RS16700
Subsystem: Polyprenyl Metabolism

1. UDP-N-acetyl-D-glucosamine 2-epimerase (Hydrolysis), EC 3.2.1.183, 5.1.3.14, 5.1.3.7
   H2O + UDP-N-acetyl-D-glucosamine <-> H+ + UDP C9H11N2O12P2 + N-Acetyl-D-mannosamine  (cytosol)
   Genes: SGL_RS15665
Subsystem: Aminosugar metabolism

1. 6-pyruvoyltetrahydropterin synthase, EC 4.2.3.12
   2-Amino-4-hydroxy-6-(erythro-1,2,3-trihydroxypropyl)dihydropteridine triphosphate -> Inorganic triphosphate + 6-Pyruvoyl-5,6,7,8-tetrahydropterin  (cytosol)
   Genes: SGL_RS08710
Subsystem: Tetrahydrobiopterin

1. Ribulose-bisphosphate carboxylase, EC 1.13.11, 4.1.1.39
   O2 + D-Ribulose 1,5-bisphosphate -> 2 H+ + 3-Phospho-D-glycerate + 2-Phosphoglycolate  (cytosol)
   Genes: SGL_RS13415 and SGL_RS13425
Subsystem: Carbon fixation

1. Pyruvate kinase(5), EC 2.7.1.40
   H+ + Phosphoenolpyruvate + IDP C10H11N4O11P2 -> Pyruvate + ITP C10H11N4O14P3  (cytosol)
   Genes: SGL_RS07035 or SGL_RS15640
Subsystem: Pyrimidine metabolism

1. Sulfate adenylyltransferase, EC 2.7.7.4
   ATP C10H12N5O13P3 + H+ + Sulfate -> Adenosine 5'-phosphosulfate + Diphosphate  (cytosol)
   Genes: SGL_RS11000
Subsystem: Nucleotides

1. Ferredoxin-sulfite reductase, EC 1.8.7.1
   8 H+ + 6 Reduced ferredoxin + Sulfite -> 3 H2O + 6 Oxidized ferredoxin + Hydrogen sulfide  (cytosol)
   Genes: SGL_RS03380
Subsystem: Sulfur Cysteine and methionine metabolism

1. Geranylgeranyl diphosphate reductase, EC 1.3.1.83
   3 H+ + 3 Nicotinamide adenine dinucleotide phosphate - reduced + Geranylgeranyl diphosphate C20H33O7P2 -> 3 Nicotinamide adenine dinucleotide phosphate + Phytyl diphosphate  (cytosol)
   Genes: SGL_RS11020
Subsystem: Terpenoid Biosynthesis

1. O2 transport (diffusion), lumen
   O2 [thylakoid lumen] <-> O2 [cytosol]
2. H2O transport via diffusion (tilacoid)
   H2O [thylakoid lumen] <-> H2O [cytosol]
   Genes: SGL_RS08525
Subsystem: Transport: Thylakoid Membrane

1. Urease, EC 3.5.1.5
   H2O + 2 H+ + Urea CH4N2O -> CO2 + 2 Ammonium  (cytosol)
   Genes: SGL_RS03920 and SGL_RS04405 and SGL_RS04480 and SGL_RS05890 and SGL_RS06645 and SGL_RS08455 and SGL_RS11790
Subsystem: UREA CYCLE

1. Demethylphylloquinone methyltransferase, EC 2.1.1.163
   S-Adenosyl-L-methionine + Demethylphylloquinone -> H+ + S-Adenosyl-L-homocysteine + Phylloquinone  (cytosol)
   Genes: SGL_RS03195
Subsystem: Phylloquinone biosynthesis

1. Urea transport via ABC system (periplasm)
   H2O [cytosol] + ATP C10H12N5O13P3 [cytosol] + Urea CH4N2O [periplasm] -> ADP C10H12N5O10P2 [cytosol] + H+ [cytosol] + Urea CH4N2O [cytosol] + Phosphate [cytosol]
   Genes: SGL_RS06010 and SGL_RS06015 and SGL_RS11810 and SGL_RS13090 and SGL_RS14500
Subsystem: Transport, ABC system

1. Autotrophic Biomass Ecuation
   48.7499 H2O [cytosol] + 53.4862 ATP C10H12N5O13P3 [cytosol] + 0.000335 Nicotinamide adenine dinucleotide phosphate - reduced [cytosol] + 0.00011167 Nicotinamide adenine dinucleotide phosphate [cytosol] + 0.23149 L-Aspartate [cytosol] + 4.4667e-05 Nicotinamide adenine dinucleotide - reduced [cytosol] + 0.0017867 Nicotinamide adenine dinucleotide [cytosol] + 0.03327 Putrescine [cytosol] + 0.13259 GTP C10H12N5O14P3 [cytosol] + 0.000279 Acetyl-CoA [cytosol] + 0.0034222 Beta-Carotene [cytosol] + 3.1267e-05 Malonyl CoA C24H33N7O19P3S [cytosol] + 0.0029056 Zeaxanthin [cytosol] + 0.0025182 Echinenone [cytosol] + 0.27871 L-Glutamate [cytosol] + 0.000223 S-Adenosyl-L-methionine [cytosol] + 0.0001675 Coenzyme A [cytosol] + 0.090279 L-Methionine [cytosol] + 0.000223 10-Formyltetrahydrofolate [cytosol] + 0.00022333 Riboflavin C17H20N4O6 [cytosol] + 0.00022333 5,6,7,8-Tetrahydrofolate [cytosol] + 0.01136 Ammonium [cytosol] + 0.39075 L-Alanine [cytosol] + 0.25602 L-Glutamine [cytosol] + 0.021191 Chlorophyll a [cytosol] + 0.000223 Adenosylcobalamin [cytosol] + 0.0030293 Co2+ [cytosol] + 0.0015338 Digalactosyl-diacylglycerol(n-C16 1) [cytosol] + 7.8137e-05 1,2-Diacyl-3-beta-D-galactosyl-sn-glycerol (n-C18 0) [cytosol] + 0.0003552 Digalactosyl-diacylglycerol(n-C18 0) [cytosol] + 0.00072349 1,2-Diacyl-3-beta-D-galactosyl-sn-glycerol (n-C18 1) [cytosol] + 0.00046418 Digalactosyl-diacylglycerol(n-C18 1) [cytosol] + 0.00072349 1,2-Diacyl-3-beta-D-galactosyl-sn-glycerol (n-C18 1) [cytosol] + 0.13735 UTP C9H11N2O15P3 [cytosol] + 0.00046418 Digalactosyl-diacylglycerol(n-C18 1) [cytosol] + 0.1241 CTP C9H12N3O14P3 [cytosol] + 0.0096572 1,2-Diacyl-3-beta-D-galactosyl-sn-glycerol (n-C18 2) [cytosol] + 0.0053017 Digalactosyl-diacylglycerol(n-C18 2) [cytosol] + 0.014397 1,2-Diacyl-3-beta-D-galactosyl-sn-glycerol (n-C18 3) [cytosol] + 0.011532 Digalactosyl-diacylglycerol(n-C18 3) [cytosol] + 7.2349e-05 1,2-Diacyl-3-beta-D-galactosyl-sn-glycerol (n-C18 3) [cytosol] + 0.00015136 Digalactosyl-diacylglycerol(n-C18 3) [cytosol] + 0.00043409 1,2-Diacyl-3-beta-D-galactosyl-sn-glycerol (n-C18 4) [cytosol] + 0.000223 Chorismate [cytosol] + 0.00062563 Digalactosyl-diacylglycerol(n-C18 4) [cytosol] + 0.045834 L-Cysteine [cytosol] + 0.23195 L-Arginine [cytosol] + 0.1926 L-Lysine [cytosol] + 0.18658 L-Asparagine [cytosol] + 0.33982 Glycine [cytosol] + 0.0002233 5,10-Methylenetetrahydrofolate [cytosol] + 0.21031 Glycogen C6H10O5 [cytosol] + 0.024022 DCTP C9H12N3O13P3 [cytosol] + 0.030329 1,2-Diacyl-3-beta-D-galactosyl-sn-glycerol (n-C16) [cytosol] + 0.020767 Digalactosyl-diacylglycerol(n-C16) [cytosol] + 0.0017653 1,2-Diacyl-3-beta-D-galactosyl-sn-glycerol (n-C16 1) [cytosol] + 0.000223 Reduced glutathione [cytosol] + 0.0075733 Magnesium [cytosol] + 0.006816 Fe2+ [cytosol] + 0.00022333 Protoheme C34H30FeN4O4 [cytosol] + 0.000223 Heme O C49H56FeN4O5 [cytosol] + 0.0002233 Flavin adenine dinucleotide oxidized [cytosol] + 0.000223 Heme A C49H55FeN4O6 [cytosol] + 0.085649 L-Histidine [cytosol] + 0.024092 DGTP C10H12N5O13P3 [cytosol] + 0.026402 DTTP C10H13N2O14P3 [cytosol] + 0.026311 DATP C10H12N5O12P3 [cytosol] + 0.0016142 Gamma-Carotene [cytosol] + 0.28889 L-Isoleucine [cytosol] + 0.23611 L-Proline [cytosol] + 0.26713 L-Serine [cytosol] + 0.52501 L-Leucine [cytosol] + 0.025228 Peptidoglycan subunit of Synechocystis sp. PCC8603 [periplasm] + 0.025228 Lipid A Disaccharide [cytosol] + 5.353e-05 Undecaprenyl diphosphate [cytosol] + 0.0079965 Phosphatidylglycerol (dihexadecanoyl, n-C16:0) [cytosol] + 0.000223 5-Methyltetrahydrofolate [cytosol] + 0.00013632 Phosphatidylglycerol (dihexadec-9-enoyl, n-C16:1) [cytosol] + 0.00027416 Phosphatidylglycerol (dioctadecanoyl, n-C18:0) [cytosol] + 0.00051025 Phosphatidylglycerol (dioctadec-11-enoyl, n-C18:1) [cytosol] + 0.00051025 Phosphatidylglycerol (dioctadec-9-enoyl, n-C18 1) [cytosol] + 0.0051823 Phosphatidylglycerol (dioctadec-9-12-dienoyl, n-C18 2) [cytosol] + 1e-06 Phosphatidylglycerol (dioctadec-6-9-12-trienoyl, n-C18 3) [cytosol] + 0.0012947 Phosphatidylglycerol (dioctadec-9-12-15-trienoyl, n-C18 3) [cytosol] + 0.003787 Sulfate [cytosol] + 1e-06 Phosphatidylglycerol (dioctadec-6-9-12-15-tetraenoyl, n-C18 4) [cytosol] + 0.18473 L-Phenylalanine [cytosol] + 0.31019 L-Valine [cytosol] + 0.0067443 Spermidine [cytosol] + 0.0016444 Phylloquinone [cytosol] + 0.023887 Sulfoquinovosyldiacylglycerol (n-C16 0) [cytosol] + 0.0027596 Sulfoquinovosyldiacylglycerol (n-C16 1) [cytosol] + 0.00025246 Sulfoquinovosyldiacylglycerol (n-C18 3) [cytosol] + 0.00052434 Sulfoquinovosyldiacylglycerol (n-C18 0) [cytosol] + 0.0030684 Sulfoquinovosyldiacylglycerol (n-C18 1) [cytosol] + 0.0030684 Sulfoquinovosyldiacylglycerol (n-C18 1) [cytosol] + 0.0081564 Sulfoquinovosyldiacylglycerol (n-C18 2) [cytosol] + 0.00034956 Sulfoquinovosyldiacylglycerol (n-C18 3) [cytosol] + 1e-06 Sulfoquinovosyldiacylglycerol (n-C18 4) [cytosol] + 0.003787 Sodium [cytosol] + 9.8267e-05 Succinyl-CoA [cytosol] + 0.25278 L-Threonine [cytosol] + 0.13426 L-Tyrosine [cytosol] + 1.4478e-05 Gamma-Tocopherol [cytosol] + 0.00026324 Alpha-Tocopherol [cytosol] + 0.00022376 Delta-Tocopherol [cytosol] + 1.4478e-05 Beta-Tocopherol [cytosol] + 0.1692 Potassium [cytosol] + 0.071297 L-Tryptophan [cytosol] + 0.0030293 Molybdate [cytosol] + 0.006816 Iron (Fe3+) [cytosol] + 0.003029 Manganese [cytosol] + 0.003008 Copper [cytosol] + 0.003008 Zinc [cytosol] + 0.004512 Calcium [cytosol] -> 53.35 ADP C10H12N5O10P2 [cytosol] + 53.35 H+ [cytosol] + 0.63107 Diphosphate [cytosol] + 53.3462 Phosphate [cytosol]
Subsystem: Biomass and maintenance functions

1. Phosphoribulokinase, EC 2.7.1.19
   ATP C10H12N5O13P3 + D-Ribulose 5-phosphate -> ADP C10H12N5O10P2 + H+ + D-Ribulose 1,5-bisphosphate  (cytosol)
   Genes: SGL_RS11625
Subsystem: Calvin cycle/Pentose phosphate pathway

1. Oxalate decarboxylase, EC 4.1.1.2
   H+ + Oxalate -> CO2 + Formate  (cytosol)
   Genes: SGL_RS06890
Subsystem: Photorespiration/Glyoxylate Degredation

1. DNA (cytosine-5-)-methyltransferase, EC 2.1.1.37
   S-Adenosyl-L-methionine + DNA -> H+ + S-Adenosyl-L-homocysteine + DNA 5-methylcytosine  (cytosol)
   Genes: SGL_RS13525
Subsystem: Amino acid metabolism: Cysteine and Methionine metabolism

1. Squalene synthase, EC 2.5.1.21
   H+ + Nicotinamide adenine dinucleotide phosphate - reduced + 2 Farnesyl diphosphate -> Nicotinamide adenine dinucleotide phosphate + 2 Diphosphate + Squalene C30H50  (cytosol)
   Genes: SGL_RS16655
Subsystem: Sterol Metabolism

1. Phenylpyruvate:oxygen oxidoreductase (hydroxylating,decarboxylating), EC 1.13.11.27
   O2 + Phenylpyruvate -> CO2 + 2-Hydroxyphenylacetate  (cytosol)
   Genes: SGL_RS15355
Subsystem: Phenylalanine metabolism

1. Arginase, EC 3.5.3.1
   H2O + L-Arginine -> Urea CH4N2O + Ornithine  (cytosol)
   Genes: SGL_RS07800
Subsystem: Urea cycle/amino group metabolism

1. Sucrose phosphate synthase, EC 2.4.1.14
   D-Fructose 6-phosphate + UDPglucose -> H+ + UDP C9H11N2O12P2 + Sucrose 6-phosphate  (cytosol)
   Genes: SGL_RS16460
Subsystem: Glycogen and sucrose metabolism

1. Pyridoxine oxidase, EC 1.1.3.12, 1.4.3.5
   O2 + Pyridoxine <-> Hydrogen peroxide + Pyridoxal  (cytosol)
   Genes: SGL_RS10830
Subsystem: Vitamin B6 metabolism

1. Pyridoxal oxidase, EC 1.4.3.5
   2 H2O + 0.5 O2 + Ammonium + Pyridoxal <-> 2 Hydrogen peroxide + Pyridoxamine  (cytosol)
   Genes: SGL_RS10830
Subsystem: Pyridoxine Metabolism